1350_or_mb1_mdr_rdr_dp_mb2_lib_bz_fix (JorgeAEP/JorgeEspejel_MasterThesis): Anaplerotic Reactions
Organism: an organism or community that the file does not name
6 reactions and 6 genes.
The model file names no subsystems; reactions are grouped by the subsystem or pathway that their identifiers have in BiGG, VMH, KEGG or MetaCyc, so a group may be only a fragment of its pathway.

1. Isocitrate lyase (ICL), EC 4.1.3.1
   Isocitrate -> Glyoxylate + Succinate  (cytosol)
   Genes: PHODBB_03008

2. Malate synthase (MALS), EC 2.3.3.9
   Acetyl-CoA + Glyoxylate + H2O -> CoA + H+ + L-Malate  (cytosol)
   Genes: PHODBB_03007

3. Inorganic diphosphatase (PPA), EC 3.6.1.1
   H2O + Diphosphate -> H+ + 2 Phosphate  (cytosol)
   Genes: PHODBB_01365 or PHODBB_01646

4. Inorganic triphosphatase (PPA2), EC 3.6.1.25
   H2O + Inorganic triphosphate -> H+ + Phosphate + Diphosphate  (cytosol)
   Genes: PHODBB_01365

5. Phosphoenolpyruvate carboxylase (PPC), EC 4.1.1.31
   CO2 + H2O + Phosphoenolpyruvate -> H+ + Oxaloacetate + Phosphate  (cytosol)
   Genes: PHODBB_01147

6. Phosphoenolpyruvate carboxykinase (PPCK), EC 4.1.1.49
   ATP + Oxaloacetate -> ADP + CO2 + Phosphoenolpyruvate  (cytosol)
   Genes: PHODBB_01171